Glycerophospholipid metabolism in an organism or community that the file does not name
Subsystem of SRR9222208.asm1 (Gibbons-Lab/2021_microbiome_course_data), a genome-scale metabolic model of an organism or community that the file does not name. It holds 110 reactions and 19 genes.
The model file names no subsystems; reactions are grouped by the subsystem or pathway that their identifiers have in BiGG, VMH, KEGG or MetaCyc, so a group may be only a fragment of its pathway.

- 2-Acyl-sn-glycero-3-phosphoethanolamine (n-C14:0) + ATP + Tetradecanoate (n-C14:0) → AMP + Phosphatidylethanolamine (ditetradecanoyl, n-C14:0) + Diphosphate in the cytosol. 2-acyl-glycerophospho-ethanolamine acyltransferase (n-C14:0), encoded by k141_454_37.
- 2-Acyl-sn-glycero-3-phosphoethanolamine (n-C16:0) + ATP + Hexadecanoate (n-C16:0) → AMP + Phosphatidylethanolamine (dihexadecanoyl, n-C16:0) + Diphosphate in the cytosol. 2-acyl-glycerophospho-ethanolamine acyltransferase (n-C16:0) (EC 2.3.1.40), encoded by k141_454_37.
- 2-Acyl-sn-glycero-3-phosphoethanolamine (n-C18:0) + ATP + Octadecanoate (n-C18:0) → AMP + Phosphatidylethanolamine (dioctadecanoyl, n-C18:0) + Diphosphate in the cytosol. 2-acyl-glycerophospho-ethanolamine acyltransferase (n-C18:0) (EC 2.3.1.40), encoded by k141_454_37.
- 2-Acyl-sn-glycero-3-phosphoethanolamine (n-C18:1) + ATP + Octadecenoate (n-C18:1) → AMP + Phosphatidylethanolamine (dioctadec-11-enoyl, n-C18:1) + Diphosphate in the cytosol. 2-acyl-glycerophospho-ethanolamine acyltransferase (n-C18:1), encoded by k141_454_37.
- Dodecanoyl-ACP (n-C12:0ACP) + H+ + Phosphate → Acyl carrier protein + Dodecanoly-phosphate (n-C12:0) in the cytosol. Acyl-(acyl carrier protein):phosphate acyltransferase (C12:0), encoded by k141_1140_19 or (k141_1140_18 and k141_1140_19) or (k141_1140_18 and k141_583_1).
- Dodecanoly-phosphate (n-C12:0) + Glycerol 3-phosphate → 1-dodecanoyl-sn-glycerol 3-phosphate + H+ + Phosphate in the cytosol. Acyl-phosphate:glycerol-3-phosphate acyltransferase (C12:0), encoded by k141_210_45.
- 1-dodecanoyl-sn-glycerol 3-phosphate + Dodecanoyl-ACP (n-C12:0ACP) → Acyl carrier protein + 1,2-didodecanoyl-sn-glycerol 3-phosphate in the cytosol. 1-tetradecanoyl-sn-glycerol 3-phosphate O-acyltransferase (n-C12:0) (EC 2.3.1.51), no gene assigned.
- CTP + H+ + 1,2-didodecanoyl-sn-glycerol 3-phosphate → CDP-1,2-didodecanoylglycerol + Diphosphate in the cytosol. CDP-diacylglycerol synthetase (n-C12:0) (EC 2.7.7.41), encoded by k141_992_17.
- CDP-1,2-didodecanoylglycerol + Glycerol 3-phosphate → CMP + H+ + Phosphatidylglycerophosphate (didodecanoyl, n-C12:0) in the cytosol. Phosphatidylglycerol synthase (n-C12:0) (EC 2.7.8.5), encoded by k141_1192_44 or k141_1408_2.
- H2O + Phosphatidylglycerophosphate (didodecanoyl, n-C12:0) → Phosphatidylglycerol (didodecanoyl, n-C12:0) + Phosphate in the cytosol. Phosphatidylglycerol phosphate phosphatase (n-C14:0) (EC 3.1.3.27), no gene assigned.
- H+ + Phosphate + Cis-tetradec-7-enoyl-[acyl-carrier protein] (n-C14:1) → Acyl carrier protein + Tetradecanoyl-phosphate (n-C14:1) in the cytosol. Acyl-(acyl carrier protein):phosphate acyltransferase (C14:1), encoded by k141_1140_19 or (k141_1140_18 and k141_1140_19) or (k141_1140_18 and k141_583_1).
- Glycerol 3-phosphate + Tetradecanoyl-phosphate (n-C14:1) → 1-tetradec-7-enoyl-sn-glycerol 3-phosphate + H+ + Phosphate in the cytosol. Acyl-phosphate:glycerol-3-phosphate acyltransferase (C14:1), encoded by k141_210_45.
- 1-tetradec-7-enoyl-sn-glycerol 3-phosphate + Cis-tetradec-7-enoyl-[acyl-carrier protein] (n-C14:1) → Acyl carrier protein + 1,2-ditetradec-7-enoyl-sn-glycerol 3-phosphate in the cytosol. 1-tetradec-7-enoyl-sn-glycerol 3-phosphate O-acyltransferase (n-C14:1) (EC 2.3.1.51), no gene assigned.
- CTP + H+ + 1,2-ditetradec-7-enoyl-sn-glycerol 3-phosphate → CDP-1,2-ditetradec-7-enoylglycerol + Diphosphate in the cytosol. CDP-diacylglycerol synthetase (n-C14:1) (EC 2.7.7.41), encoded by k141_992_17.
- CDP-1,2-ditetradec-7-enoylglycerol + Glycerol 3-phosphate → CMP + H+ + Phosphatidylglycerophosphate (ditetradec-7-enoyl, n-C14:1) in the cytosol. Phosphatidylglycerol synthase (n-C14:1), encoded by k141_1192_44 or k141_1408_2.
- H2O + Phosphatidylglycerophosphate (ditetradec-7-enoyl, n-C14:1) → Phosphatidylglycerol (ditetradec-7-enoyl, n-C14:1) + Phosphate in the cytosol. Phosphatidylglycerol phosphate phosphatase (n-C14:1), no gene assigned.
- H+ + Cis-hexadec-9-enoyl-[acyl-carrier protein] (n-C16:1) + Phosphate → Acyl carrier protein + Hexadecanoyl-phosphate (n-C16:1) in the cytosol. Acyl-(acyl carrier protein):phosphate acyltransferase (C16:1), encoded by k141_1140_19 or (k141_1140_18 and k141_1140_19) or (k141_1140_18 and k141_583_1).
- Glycerol 3-phosphate + Hexadecanoyl-phosphate (n-C16:1) → 1-hexadec-9-enoyl-sn-glycerol 3-phosphate + H+ + Phosphate in the cytosol. Acyl-phosphate:glycerol-3-phosphate acyltransferase (C16:1), encoded by k141_210_45.
- 1-hexadec-9-enoyl-sn-glycerol 3-phosphate + Cis-hexadec-9-enoyl-[acyl-carrier protein] (n-C16:1) → Acyl carrier protein + 1,2-dihexadec-9-enoyl-sn-glycerol 3-phosphate in the cytosol. 1-hexadec-7-enoyl-sn-glycerol 3-phosphate O-acyltransferase (n-C16:1) (EC 2.3.1.51), no gene assigned.
- CTP + H+ + 1,2-dihexadec-9-enoyl-sn-glycerol 3-phosphate → CDP-1,2-dihexadec-9-enoylglycerol + Diphosphate in the cytosol. CDP-diacylglycerol synthetase (n-C16:1) (EC 2.7.7.41), encoded by k141_992_17.
- CDP-1,2-dihexadec-9-enoylglycerol + Glycerol 3-phosphate → CMP + H+ + Phosphatidylglycerophosphate (dihexadec-9-enoyl, n-C16:1) in the cytosol. Phosphatidylglycerol synthase (n-C16:1) (EC 2.7.8.5), encoded by k141_1192_44 or k141_1408_2.
- H2O + Phosphatidylglycerophosphate (dihexadec-9-enoyl, n-C16:1) → Phosphatidylglycerol (dihexadec-9-enoyl, n-C16:1) + Phosphate in the cytosol. Phosphatidylglycerol phosphate phosphatase (n-C16:1) (EC 3.1.3.27), no gene assigned.
- H2O + 1,2-dihexadec-9-enoyl-sn-glycerol 3-phosphate → 1,2-Diacyl-sn-glycerol (dihexadec-9-enoyl, n-C16:1) + Phosphate in the cytosol. Phosphatidate phosphatase (n-C16:1), encoded by k141_1192_9.
- 1,2-Diacyl-sn-glycerol (dihexadec-9-enoyl, n-C16:1) + ATP → ADP + H+ + 1,2-dihexadec-9-enoyl-sn-glycerol 3-phosphate in the cytosol. Diacylglycerol kinase (n-C16:1), encoded by k141_1192_196.
- Acetol cytosol + H+ + Nicotinamide adenine dinucleotide - reduced → (R)-Propane-1,2-diol + Nicotinamide adenine dinucleotide in the cytosol. Aldose reductase (acetol), encoded by k141_1458_42.
- 1,2-Diacyl-sn-glycerol (didodecanoyl, n-C12:0) + ATP → ADP + H+ + 1,2-didodecanoyl-sn-glycerol 3-phosphate in the cytosol. Diacylglycerol kinase (n-C12:0), encoded by k141_1192_196.
- 1,2-Diacyl-sn-glycerol (ditetradecanoyl, n-C14:0) + ATP → ADP + H+ + 1,2-ditetradecanoyl-sn-glycerol 3-phosphate in the cytosol. Diacylglycerol kinase (n-C14:0), encoded by k141_1192_196.
- CTP + H+ + 1,2-ditetradecanoyl-sn-glycerol 3-phosphate → CDP-1,2-ditetradecanoylglycerol + Diphosphate in the cytosol. CDP-diacylglycerol synthetase (n-C14:0) (EC 2.7.7.41), encoded by k141_992_17.
- CDP-1,2-ditetradecanoylglycerol + Glycerol 3-phosphate → CMP + H+ + Phosphatidylglycerophosphate (ditetradecanoyl, n-C14:0) in the cytosol. Phosphatidylglycerol synthase (n-C14:0), encoded by k141_1192_44 or k141_1408_2.
- H2O + Phosphatidylglycerophosphate (ditetradecanoyl, n-C14:0) → Phosphatidylglycerol (ditetradecanoyl, n-C14:0) + Phosphate in the cytosol. Phosphatidylglycerol phosphate phosphatase (n-C14:0), no gene assigned.
- 1,2-Diacyl-sn-glycerol (ditetradec-7-enoyl, n-C14:1) + ATP → ADP + H+ + 1,2-ditetradec-7-enoyl-sn-glycerol 3-phosphate in the cytosol. Diacylglycerol kinase (n-C14:1), encoded by k141_1192_196.
- Sn-Glycero-3-phosphocholine + H2O → Choline + Glycerol 3-phosphate + H+ in the cytosol. Glycerophosphodiester phosphodiesterase (Glycerophosphocholine) (EC 3.1.4.2, 3.1.4.46), encoded by k141_1140_144 or k141_482_1 or k141_522_104.
- Dodecanoyl-ACP (n-C12:0ACP) + Glycerol 3-phosphate → 1-dodecanoyl-sn-glycerol 3-phosphate + Acyl carrier protein in the cytosol. Glycerol-3-phosphate acyltransferase (C12:0) (EC 2.3.1.15), encoded by k141_1140_18 or k141_583_1.
- Glycerol 3-phosphate + Cis-hexadec-9-enoyl-[acyl-carrier protein] (n-C16:1) → 1-hexadec-9-enoyl-sn-glycerol 3-phosphate + Acyl carrier protein in the cytosol. Glycerol-3-phosphate acyltransferase (C16:1) (EC 2.3.1.15), encoded by k141_1140_18 or k141_583_1.
- Dihydroxyacetone phosphate + H+ + Nicotinamide adenine dinucleotide - reduced ⇌ Glycerol 3-phosphate + Nicotinamide adenine dinucleotide in the cytosol. Glycerol 3 phosphate dehydrogenase  NAD (EC 1.1.1.8, 1.1.1.94), encoded by k141_1192_70.
- Glycerol 3-phosphate + Menaquinone 7 → Dihydroxyacetone phosphate + Menaquinol 7 in the cytosol. Glycerol 3 phosphate dehydrogenase  menaquinone 7, encoded by k141_1148_94.
- CDP-1,2-dihexadecanoylglycerol + Glycerol 3-phosphate → CMP + H+ + Phosphatidylglycerophosphate (dihexadecanoyl, n-C16:0) in the cytosol. Phosphatidylglycerol synthase (n-C16:0) (EC 2.7.8.5), encoded by k141_1192_44 or k141_1408_2.
- H2O + Phosphatidylglycerophosphate (dihexadecanoyl, n-C16:0) → Phosphatidylglycerol (dihexadecanoyl, n-C16:0) + Phosphate in the cytosol. Phosphatidylglycerol phosphate phosphatase (n-C16:0) (EC 3.1.3.27), encoded by k141_1192_9.
- 2 Phosphatidylglycerol (dihexadecanoyl, n-C16:0) ⇌ Cardiolipin (tetrahexadecanoyl, n-C16:0) + Glycerol in the cytosol. Cardiolipin synthase (n-C16:0), encoded by k141_555_1 or k141_979_47.
- CDP-1,2-dihexadecanoylglycerol + Phosphatidylglycerol (dihexadecanoyl, n-C16:0) ⇌ Cardiolipin (tetrahexadecanoyl, n-C16:0) + CMP + H+ in the cytosol. CLS, no gene assigned.
- CDP-1,2-dioctadecanoylglycerol + Glycerol 3-phosphate → CMP + H+ + Phosphatidylglycerophosphate (dioctadecanoyl, n-C18:0) in the cytosol. Phosphatidylglycerol synthase (n-C18:0) (EC 2.7.8.5), encoded by k141_1192_44 or k141_1408_2.
- H2O + Phosphatidylglycerophosphate (dioctadecanoyl, n-C18:0) → Phosphatidylglycerol (dioctadecanoyl, n-C18:0) + Phosphate in the cytosol. Phosphatidylglycerol phosphate phosphatase (n-C18:0) (EC 3.1.3.27), no gene assigned.
- CDP-1,2-dioctadec-11-enoylglycerol + Glycerol 3-phosphate → CMP + H+ + Phosphatidylglycerophosphate (dioctadec-11-enoyl, n-C18:1) in the cytosol. Phosphatidylglycerol synthase (n-C18:1) (EC 2.7.8.5), encoded by k141_1192_44 or k141_1408_2.
- H2O + Phosphatidylglycerophosphate (dioctadec-11-enoyl, n-C18:1) → Phosphatidylglycerol (dioctadec-11-enoyl, n-C18:1) + Phosphate in the cytosol. Phosphatidylglycerol phosphate phosphatase (n-C18:1) (EC 3.1.3.27), no gene assigned.
- Sn-Glycero-3-phosphocholine + H2O → Choline + Glycerol 3-phosphate + H+ in the periplasm. Glycerophosphodiester phosphodiesterase (Glycerophosphocholine) (EC 3.1.4.2, 3.1.4.46), encoded by k141_482_1.
- Sn-Glycero-3-phosphoethanolamine + H2O → Ethanolamine + Glycerol 3-phosphate + H+ in the cytosol. Glycerophosphodiester phosphodiesterase (Glycerophosphoethanolamine) (EC 3.1.4.2, 3.1.4.46), encoded by k141_1140_144 or k141_482_1 or k141_522_104.
- Sn-Glycero-3-phosphoethanolamine + H2O → Ethanolamine + Glycerol 3-phosphate + H+ in the periplasm. Glycerophosphodiester phosphodiesterase (Glycerophosphoethanolamine) (EC 3.1.4.2, 3.1.4.46), encoded by k141_482_1.
- Glycerophosphoserine + H2O → Glycerol 3-phosphate + H+ + L-Serine in the cytosol. Glycerophosphodiester phosphodiesterase (Glycerophosphoserine) (EC 3.1.4.46), encoded by k141_1140_144 or k141_482_1 or k141_522_104.
- Glycerophosphoserine + H2O → Glycerol 3-phosphate + H+ + L-Serine in the periplasm. Glycerophosphodiester phosphodiesterase (Glycerophosphoserine) (EC 3.1.4.46), encoded by k141_482_1.
- Sn-Glycero-3-phospho-1-inositol + H2O → Glycerol 3-phosphate + H+ + Myo-Inositol in the cytosol. Glycerophosphodiester phosphodiesterase (Glycerophosphoinositol) (EC 3.1.4.44), encoded by k141_1140_144 or k141_482_1 or k141_522_104.
- Sn-Glycero-3-phospho-1-inositol + H2O → Glycerol 3-phosphate + H+ + Myo-Inositol in the periplasm. Glycerophosphodiester phosphodiesterase (Glycerophosphoinositol) (EC 3.1.4.44), encoded by k141_482_1.
- 2-dodecanoyl-sn-glycerol 3-phosphate + H2O → Dodecanoate (n-C12:0) + Glycerol 3-phosphate + 2 H+ in the cytosol. Lysophospholipase L2 (2-acylglycerophosphotidate, n-C12:0) (EC 3.1.1.5), no gene assigned.
- 2-Acyl-sn-glycero-3-phosphoethanolamine (n-C12:0) + ATP + Dodecanoate (n-C12:0) → AMP + Phosphatidylethanolamine (didodecanoyl, n-C12:0) + Diphosphate in the cytosol. 2-acyl-glycerophospho-ethanolamine acyltransferase (n-C12:0), encoded by k141_454_37.
- 2-hexadec-9-enoyl-sn-glycerol 3-phosphate + H2O → Glycerol 3-phosphate + 2 H+ + Hexadecenoate (n-C16:1) in the cytosol. Lysophospholipase L2 (2-acylglycerophosphotidate, n-C16:1), no gene assigned.
- 2-Acyl-sn-glycero-3-phosphoethanolamine (n-C16:1) + ATP + Hexadecenoate (n-C16:1) → AMP + Phosphatidylethanolamine (dihexadec-9enoyl, n-C16:1) + Diphosphate in the cytosol. 2-acyl-glycerophospho-ethanolamine acyltransferase (n-C16:1), encoded by k141_454_37.
- 2-Acyl-sn-glycero-3-phosphoglycerol (n-C14:1) + H2O → Glycerophosphoglycerol + H+ + Tetradecenoate (n-C14:1) in the cytosol. Lysophospholipase L2 (2-acylglycerophosphoglycerol, n-C14:1), no gene assigned.
- Glycerophosphoglycerol + H2O → Glycerol 3-phosphate + Glycerol + H+ in the cytosol. Glycerophosphodiester phosphodiesterase (Glycerophosphoglycerol) (EC 3.1.4.46), encoded by k141_1140_144 or k141_482_1 or k141_522_104.
- 2-Acyl-sn-glycero-3-phosphoethanolamine (n-C14:1) + ATP + Tetradecenoate (n-C14:1) → AMP + Phosphatidylethanolamine (ditetradec-7-enoyl, n-C14:1) + Diphosphate in the cytosol. 2-acyl-glycerophospho-ethanolamine acyltransferase (n-C14:1), encoded by k141_454_37.
- 2-Acyl-sn-glycero-3-phosphoglycerol (n-C14:1) + ATP + Tetradecenoate (n-C14:1) → AMP + Phosphatidylglycerol (ditetradec-7-enoyl, n-C14:1) + Diphosphate in the cytosol. 2-acyl-glycerophospho-glycerol acyltransferase (n-C14:1), encoded by k141_454_37.
- H2O + Phosphatidylglycerophosphate (didodecanoyl, n-C12:0) → Phosphatidylglycerol (didodecanoyl, n-C12:0) + Phosphate in the periplasm. Phosphatidylglycerol phosphate phosphatase (periplasm, n-C14:0) (EC 3.1.3.27), no gene assigned.
- 2 Phosphatidylglycerol (didodecanoyl, n-C12:0) ⇌ Cardiolipin (tetradodecanoyl, n-C12:0) + Glycerol in the periplasm. Cardiolipin synthase (periplasmic, n-C12:0), encoded by k141_1085_36 or k141_979_47.
- Cardiolipin (tetradodecanoyl, n-C12:0) + H2O → H+ + 1,2-didodecanoyl-sn-glycerol 3-phosphate + Phosphatidylglycerol (didodecanoyl, n-C12:0) in the periplasm. Cardiolipin hydrolase (periplasm, n-C12:0), no gene assigned.
- H2O + 1,2-didodecanoyl-sn-glycerol 3-phosphate → 1,2-Diacyl-sn-glycerol (didodecanoyl, n-C12:0) + Phosphate in the periplasm. Phosphatidate phosphatase (periplasmic, n-C12:0), no gene assigned.
- H2O + 1,2-didodecanoyl-sn-glycerol 3-phosphate → 2-dodecanoyl-sn-glycerol 3-phosphate + Dodecanoate (n-C12:0) in the periplasm. Phospholipase A1 (phosphatidate, n-C12:0) (periplasm) (EC 3.1.1.32), no gene assigned.
- H2O + 1,2-didodecanoyl-sn-glycerol 3-phosphate → 1-dodecanoyl-sn-glycerol 3-phosphate + Dodecanoate (n-C12:0) + H+ in the periplasm. Phospholipase A2 (phosphatidate, n-C12:0) (periplasm) (EC 3.1.1.4), no gene assigned.
- 1-dodecanoyl-sn-glycerol 3-phosphate + H2O → Dodecanoate (n-C12:0) + Glycerol 3-phosphate + H+ in the periplasm. Lysophospholipase L1 (2-acylglycerophosphotidate, n-C12:0) (periplasm) (EC 3.1.1.5), no gene assigned.
- 2 Phosphatidylglycerol (ditetradecanoyl, n-C14:0) ⇌ Cardiolipin (tetratetradecanoyl, n-C14:0) + Glycerol in the periplasm. Cardiolipin synthase (periplasmic, n-C14:0), encoded by k141_1085_36 or k141_979_47.
- Cardiolipin (tetratetradecanoyl, n-C14:0) + H2O → H+ + 1,2-ditetradecanoyl-sn-glycerol 3-phosphate + Phosphatidylglycerol (ditetradecanoyl, n-C14:0) in the periplasm. Cardiolipin hydrolase (periplasm, n-C14:0), no gene assigned.
- H2O + 1,2-ditetradecanoyl-sn-glycerol 3-phosphate → 1,2-Diacyl-sn-glycerol (ditetradecanoyl, n-C14:0) + Phosphate in the periplasm. Phosphatidate phosphatase (periplasmic, n-C14:0), no gene assigned.
- 2 Phosphatidylglycerol (ditetradec-7-enoyl, n-C14:1) ⇌ Cardiolipin (tetratetradec-7-enoyl, n-C14:1) + Glycerol in the periplasm. Cardiolipin synthase (periplasmic, n-C14:1), encoded by k141_1085_36 or k141_979_47.
- Cardiolipin (tetratetradec-7-enoyl, n-C14:1) + H2O → H+ + 1,2-ditetradec-7-enoyl-sn-glycerol 3-phosphate + Phosphatidylglycerol (ditetradec-7-enoyl, n-C14:1) in the periplasm. Cardiolipin hydrolase (periplasm, n-C14:1), no gene assigned.
- H2O + 1,2-ditetradec-7-enoyl-sn-glycerol 3-phosphate → 1,2-Diacyl-sn-glycerol (ditetradec-7-enoyl, n-C14:1) + Phosphate in the periplasm. Phosphatidate phosphatase (periplasmic, n-C14:1), no gene assigned.
- H2O + Phosphatidylglycerol (ditetradec-7-enoyl, n-C14:1) → 2-Acyl-sn-glycero-3-phosphoglycerol (n-C14:1) + H+ + Tetradecenoate (n-C14:1) in the periplasm. Phospholipase A1 (phosphatidylglycerol, n-C14:1) (periplasm), no gene assigned.
- 2 Phosphatidylglycerol (dihexadecanoyl, n-C16:0) ⇌ Cardiolipin (tetrahexadecanoyl, n-C16:0) + Glycerol in the periplasm. Cardiolipin synthase (periplasmic, n-C16:0), encoded by k141_1085_36 or k141_979_47.
- Cardiolipin (tetrahexadecanoyl, n-C16:0) + H2O → H+ + 1,2-dihexadecanoyl-sn-glycerol 3-phosphate + Phosphatidylglycerol (dihexadecanoyl, n-C16:0) in the periplasm. Cardiolipin hydrolase (periplasm, n-C16:0), no gene assigned.
- H2O + 1,2-dihexadecanoyl-sn-glycerol 3-phosphate → 1,2-Diacyl-sn-glycerol (dihexadecanoyl, n-C16:0) + Phosphate in the periplasm. Phosphatidate phosphatase (periplasmic, n-C16:0) (EC 3.1.3.4), no gene assigned.
- 2 Phosphatidylglycerol (dihexadec-9-enoyl, n-C16:1) ⇌ Cardiolipin (tetrahexadec-9-enoyl, n-C16:1) + Glycerol in the periplasm. Cardiolipin synthase (periplasmic, n-C16:1), encoded by k141_1085_36 or k141_979_47.
- Cardiolipin (tetrahexadec-9-enoyl, n-C16:1) + H2O → H+ + 1,2-dihexadec-9-enoyl-sn-glycerol 3-phosphate + Phosphatidylglycerol (dihexadec-9-enoyl, n-C16:1) in the periplasm. Cardiolipin hydrolase (periplasm, n-C16:1), no gene assigned.
- H2O + 1,2-dihexadec-9-enoyl-sn-glycerol 3-phosphate → 1,2-Diacyl-sn-glycerol (dihexadec-9-enoyl, n-C16:1) + Phosphate in the periplasm. Phosphatidate phosphatase (periplasmic, n-C16:1), no gene assigned.
- H2O + 1,2-dihexadec-9-enoyl-sn-glycerol 3-phosphate → 2-hexadec-9-enoyl-sn-glycerol 3-phosphate + Hexadecenoate (n-C16:1) in the periplasm. Phospholipase A1 (phosphatidate, n-C16:1) (periplasm), no gene assigned.
- H2O + 1,2-dihexadec-9-enoyl-sn-glycerol 3-phosphate → 1-hexadec-9-enoyl-sn-glycerol 3-phosphate + H+ + Hexadecenoate (n-C16:1) in the periplasm. Phospholipase A2 (phosphatidate, n-C16:1) (periplasm), no gene assigned.
- 1-hexadec-9-enoyl-sn-glycerol 3-phosphate + H2O → Glycerol 3-phosphate + H+ + Hexadecenoate (n-C16:1) in the periplasm. Lysophospholipase L1 (2-acylglycerophosphotidate, n-C16:1) (periplasm), no gene assigned.
- 2 Phosphatidylglycerol (dioctadecanoyl, n-C18:0) ⇌ Cardiolipin (tetraoctadecanoyl, n-C18:0) + Glycerol in the periplasm. Cardiolipin synthase (periplasmic, n-C18:0), encoded by k141_1085_36 or k141_979_47.
- Cardiolipin (tetraoctadecanoyl, n-C18:0) + H2O → H+ + 1,2-dioctadecanoyl-sn-glycerol 3-phosphate + Phosphatidylglycerol (dioctadecanoyl, n-C18:0) in the periplasm. Cardiolipin hydrolase (periplasm, n-C18:0), no gene assigned.
- H2O + 1,2-dioctadecanoyl-sn-glycerol 3-phosphate → 1,2-Diacyl-sn-glycerol (dioctadecanoyl, n-C18:0) + Phosphate in the periplasm. Phosphatidate phosphatase (periplasmic, n-C18:0), no gene assigned.
- 2 Phosphatidylglycerol (dioctadec-11-enoyl, n-C18:1) ⇌ Cardiolipin (tetraoctadec-11-enoyl, n-C18:1) + Glycerol in the periplasm. Cardiolipin synthase (periplasmic, n-C18:1), encoded by k141_1085_36 or k141_979_47.
- Cardiolipin (tetraoctadec-11-enoyl, n-C18:1) + H2O → H+ + 1,2-dioctadec-11-enoyl-sn-glycerol 3-phosphate + Phosphatidylglycerol (dioctadec-11-enoyl, n-C18:1) in the periplasm. Cardiolipin hydrolase (periplasm, n-C18:1), no gene assigned.
- H2O + 1,2-dioctadec-11-enoyl-sn-glycerol 3-phosphate → 1,2-Diacyl-sn-glycerol (dioctadec-11-enoyl, n-C18:1) + Phosphate in the periplasm. Phosphatidate phosphatase (periplasmic, n-C18:1), no gene assigned.
- H2O + Phosphatidylglycerophosphate (ditetradecanoyl, n-C14:0) → Phosphatidylglycerol (ditetradecanoyl, n-C14:0) + Phosphate in the periplasm. Phosphatidylglycerol phosphate phosphatase (periplasm, n-C14:0), no gene assigned.
- H2O + Phosphatidylglycerophosphate (ditetradec-7-enoyl, n-C14:1) → Phosphatidylglycerol (ditetradec-7-enoyl, n-C14:1) + Phosphate in the periplasm. Phosphatidylglycerol phosphate phosphatase (periplasm, n-C14:1), no gene assigned.
- H2O + Phosphatidylglycerophosphate (dihexadecanoyl, n-C16:0) → Phosphatidylglycerol (dihexadecanoyl, n-C16:0) + Phosphate in the periplasm. Phosphatidylglycerol phosphate phosphatase (periplasm, n-C16:0) (EC 3.1.3.27), no gene assigned.
- H2O + Phosphatidylglycerophosphate (dihexadec-9-enoyl, n-C16:1) → Phosphatidylglycerol (dihexadec-9-enoyl, n-C16:1) + Phosphate in the periplasm. Phosphatidylglycerol phosphate phosphatase (periplasm, n-C16:1) (EC 3.1.3.27), no gene assigned.
- H2O + Phosphatidylglycerophosphate (dioctadecanoyl, n-C18:0) → Phosphatidylglycerol (dioctadecanoyl, n-C18:0) + Phosphate in the periplasm. Phosphatidylglycerol phosphate phosphatase (periplasm, n-C18:0) (EC 3.1.3.27), no gene assigned.
- H2O + Phosphatidylglycerophosphate (dioctadec-11-enoyl, n-C18:1) → Phosphatidylglycerol (dioctadec-11-enoyl, n-C18:1) + Phosphate in the periplasm. Phosphatidylglycerol phosphate phosphatase (periplasm, n-C18:1) (EC 3.1.3.27), no gene assigned.
- H2O + Phosphatidylethanolamine (didodecanoyl, n-C12:0) → 2-Acyl-sn-glycero-3-phosphoethanolamine (n-C12:0) + Dodecanoate (n-C12:0) + H+ in the periplasm. Phospholipase A1 (phosphatidylethanolamine, n-C12:0) (periplasm), no gene assigned.
- H2O + Phosphatidylethanolamine (ditetradecanoyl, n-C14:0) → 2-Acyl-sn-glycero-3-phosphoethanolamine (n-C14:0) + H+ + Tetradecanoate (n-C14:0) in the periplasm. Phospholipase A1 (phosphatidylethanolamine, n-C14:0) (periplasm), no gene assigned.
- H2O + Phosphatidylethanolamine (ditetradec-7-enoyl, n-C14:1) → 2-Acyl-sn-glycero-3-phosphoethanolamine (n-C14:1) + H+ + Tetradecenoate (n-C14:1) in the periplasm. Phospholipase A1 (phosphatidylethanolamine, n-C14:1) (periplasm), no gene assigned.
- H2O + Phosphatidylethanolamine (dihexadecanoyl, n-C16:0) → 2-Acyl-sn-glycero-3-phosphoethanolamine (n-C16:0) + H+ + Hexadecanoate (n-C16:0) in the periplasm. Phospholipase A1 (phosphatidylethanolamine, n-C16:0) (periplasm) (EC 3.1.1.32), no gene assigned.
- H2O + Phosphatidylethanolamine (dihexadec-9enoyl, n-C16:1) → 2-Acyl-sn-glycero-3-phosphoethanolamine (n-C16:1) + H+ + Hexadecenoate (n-C16:1) in the periplasm. Phospholipase A1 (phosphatidylethanolamine, n-C16:1) (periplasm), no gene assigned.
- H2O + Phosphatidylethanolamine (dioctadecanoyl, n-C18:0) → 2-Acyl-sn-glycero-3-phosphoethanolamine (n-C18:0) + H+ + Octadecanoate (n-C18:0) in the periplasm. Phospholipase A1 (phosphatidylethanolamine, n-C18:0) (periplasm) (EC 3.1.1.32), no gene assigned.
- H2O + Phosphatidylethanolamine (dioctadec-11-enoyl, n-C18:1) → 2-Acyl-sn-glycero-3-phosphoethanolamine (n-C18:1) + H+ + Octadecenoate (n-C18:1) in the periplasm. Phospholipase A1 (phosphatidylethanolamine, n-C18:1) (periplasm), no gene assigned.
- 1,2-Diacyl-sn-glycerol (dihexadecanoyl, n-C16:0) + ATP → ADP + H+ + 1,2-dihexadecanoyl-sn-glycerol 3-phosphate in the cytosol. Diacylglycerol kinase (n-C16:0) (EC 2.7.1.107), encoded by k141_1192_196.
- CTP + H+ + 1,2-dihexadecanoyl-sn-glycerol 3-phosphate → CDP-1,2-dihexadecanoylglycerol + Diphosphate in the cytosol. CDP-diacylglycerol synthetase (n-C16:0) (EC 2.7.7.41), encoded by k141_992_17.
- H2O + 1,2-dihexadecanoyl-sn-glycerol 3-phosphate → 1,2-Diacyl-sn-glycerol (dihexadecanoyl, n-C16:0) + Phosphate in the cytosol. Phosphatidate phosphatase (n-C16:0) (EC 3.1.3.4), encoded by k141_1192_9.
- 1,2-Diacyl-sn-glycerol (dioctadecanoyl, n-C18:0) + ATP → ADP + H+ + 1,2-dioctadecanoyl-sn-glycerol 3-phosphate in the cytosol. Diacylglycerol kinase (n-C18:0), encoded by k141_1192_196.
- CTP + H+ + 1,2-dioctadecanoyl-sn-glycerol 3-phosphate → CDP-1,2-dioctadecanoylglycerol + Diphosphate in the cytosol. CDP-diacylglycerol synthetase (n-C18:0) (EC 2.7.7.41), encoded by k141_992_17.
- H2O + 1,2-dioctadecanoyl-sn-glycerol 3-phosphate → 1,2-Diacyl-sn-glycerol (dioctadecanoyl, n-C18:0) + Phosphate in the cytosol. Phosphatidate phosphatase (n-C18:0), encoded by k141_1192_9.
- 1,2-Diacyl-sn-glycerol (dioctadec-11-enoyl, n-C18:1) + ATP → ADP + H+ + 1,2-dioctadec-11-enoyl-sn-glycerol 3-phosphate in the cytosol. Diacylglycerol kinase (n-C18:1), encoded by k141_1192_196.
- CTP + H+ + 1,2-dioctadec-11-enoyl-sn-glycerol 3-phosphate → CDP-1,2-dioctadec-11-enoylglycerol + Diphosphate in the cytosol. CDP-diacylglycerol synthetase (n-C18:1) (EC 2.7.7.41), encoded by k141_992_17.
- H2O + 1,2-dioctadec-11-enoyl-sn-glycerol 3-phosphate → 1,2-Diacyl-sn-glycerol (dioctadec-11-enoyl, n-C18:1) + Phosphate in the cytosol. Phosphatidate phosphatase (n-C18:1), encoded by k141_1192_9.

Genes: k141_454_37, k141_1140_19, k141_1140_18, k141_583_1, k141_1458_42, k141_210_45, k141_1085_36, k141_979_47, k141_555_1, k141_1192_196, k141_992_17, k141_1192_70, k141_1148_94, k141_1140_144, k141_482_1, k141_522_104, k141_1192_9, k141_1192_44, k141_1408_2